Pathway: Sulfur cycle - Micromonospora sagamiensis
KEGG pathway msag01320
Organism: Micromonospora sagamiensis (Prokaryotes > Bacteria > Actinomycetota > Micromonospora)
The steps and any description are KEGG's general ones. This genome's genes are matched to them by orthology.
Class: Pathway map

## Assimilatory sulfate reduction, sulfate => H2S (module M00176, partly present)
1. Sulfate => Adenylyl sulfate. ATP + Sulfate <=> Diphosphate + Adenylyl sulfate (R00529, EC 2.7.7.4). Catalysed by sulfate adenylyltransferase subunit 1: GCM10017556_32250, GCM10017556_33040; sulfate adenylyltransferase subunit 2: GCM10017556_32240, GCM10017556_33030; sulfate adenylyltransferase: GCM10017556_16400.
2. Adenylyl sulfate => 3'-Phosphoadenylyl sulfate. Reaction R00509. No gene is listed for this step.
3. 3'-Phosphoadenylyl sulfate => Sulfite. Thioredoxin + 3'-Phosphoadenylyl sulfate <=> Thioredoxin disulfide + Sulfite + Adenosine 3',5'-bisphosphate (R02021, EC 1.8.4.8). Catalysed by phosphoadenosine phosphosulfate reductase: cysH (GCM10017556_14980).
4. Sulfite => Hydrogen sulfide. Hydrogen sulfide + 6 Oxidized ferredoxin + 3 H2O <=> Sulfite + 6 Reduced ferredoxin + 6 H+ (R00859, EC 1.8.7.1). Catalysed by sulfite reductase (ferredoxin): nirA (GCM10017556_15000).
